Glutamate metabolism in an organism or community that the file does not name
Subsystem of SRR9222461.asm1 (Gibbons-Lab/2021_microbiome_course_data), a genome-scale metabolic model of an organism or community that the file does not name. It holds 8 reactions and 11 genes.
The model file names no subsystems; reactions are grouped by the subsystem or pathway that their identifiers have in BiGG, VMH, KEGG or MetaCyc, so a group may be only a fragment of its pathway.

- L-Glutamine + H2O → L-Glutamate + Ammonium in the periplasm. Glutaminase (EC 1.4.1.13, 1.4.7.1, 3.5.1.2, 3.5.1.38, 4.3.3.6, 6.3.4.2, 6.3.5.2, 6.3.5.4, 6.3.5.5), encoded by k141_122_10. Rhea 15889, 15890; KEGG R00256; MetaNetX MNXR100030.
- N-Acetyl-D-glucosamine 1-phosphate + H+ + UTP ⇌ Diphosphate + UDP-N-acetyl-D-galactosamine in the cytosol. UDP N acetylglucosamine diphosphorylase (EC 2.7.7.23), encoded by k141_106_26. MetaNetX MNXR105047.
- ATP + L-Glutamate + Ammonium → ADP + L-Glutamine + H+ + Phosphate in the cytosol. Glutamine synthetase (EC 6.3.1.2), encoded by k141_77_55. Rhea 16169, 16170; KEGG R00253; MetaNetX MNXR100024.
- L-Glutamine + H2O → L-Glutamate + Ammonium in the cytosol. Glutaminase (EC 1.4.1.13, 1.4.7.1, 3.5.1.2, 3.5.1.38, 4.3.3.6, 6.3.4.2, 6.3.5.2, 6.3.5.4, 6.3.5.5), encoded by k141_121_68 or k141_15_87 or k141_15_88 or k141_22_27. Rhea 15889, 15890; KEGG R00256; MetaNetX MNXR100030.
- L-Glutamate + H2O + NAD+ ⇌ 2-Oxoglutarate + H+ + NADH + Ammonium in the cytosol. Glutamate dehydrogenase  NAD (EC 1.4.1.2, 1.4.1.3, 1.4.1.4), encoded by k141_145_11. Rhea 15133, 15134; KEGG R00243; MetaNetX MNXR100085.
- L-Glutamate + H2O + NADP+ ⇌ 2-Oxoglutarate + H+ + NADPH + Ammonium in the cytosol. Glutamate dehydrogenase (NADP) (EC 1.4.1.13, 1.4.1.3, 1.4.1.4), encoded by k141_145_11 or (k141_145_9 and k141_22_27). Rhea 11612, 11613; KEGG R00248; MetaNetX MNXR100086.
- 2-Oxoglutarate + L-Glutamine + H+ + NADH → 2 L-Glutamate + NAD+ in the cytosol. Glutamate synthase  NADH2 (EC 1.4.1.14), encoded by k141_145_9 or k141_22_27 or (k141_145_8 and k141_145_9). Rhea 13753, 13754; KEGG R00093; MetaNetX MNXR100289.
- 2-Oxoglutarate + L-Glutamine + H+ + NADPH → 2 L-Glutamate + NADP+ in the cytosol. Glutamate synthase (NADPH) (EC 1.4.1.13), encoded by k141_145_9 or k141_15_38 or k141_22_27 or (k141_145_8 and k141_145_9) or (k141_145_9 and k141_22_27). Rhea 15501, 15502; KEGG R00114; MetaNetX MNXR100291.

Genes: k141_77_55, k141_145_11, k141_145_9, k141_22_27, k141_121_68, k141_15_87, k141_15_88, k141_122_10, k141_145_8, k141_15_38, k141_106_26